trehalose degradation II (cytosolic) in an organism or community that the file does not name
Subsystem of GCA_900447045.1 (dienerlab/2026_strain_course), a genome-scale metabolic model of an organism or community that the file does not name. It holds 37 reactions and 3 genes.

reaction | equation | compartment | EC | gene rule | PMID
ATP:D-glucose 6-phosphotransferase | D-Glucose + ATP -> H+ + ADP + D-glucose-6-phosphate | cytosol | 2.7.1.1, 2.7.1.2 | UAWH01000006_1_11 | -
ITP:D-glucose 6-phosphotransferase | D-Glucose + ITP -> H+ + D-glucose-6-phosphate + IDP | cytosol | 2.7.1.1, 2.7.1.2 | UAWH01000006_1_11 | -
ATP:D-fructose 6-phosphotransferase | ATP + D-Fructose -> H+ + ADP + D-fructose-6-phosphate | cytosol | 2.7.1.4 | UAWH01000005_1_90 or UAWH01000006_1_11 or UAWH01000014_1_299 | -
ITP:D-fructose 6-phosphotransferase | ITP + D-Fructose -> H+ + IDP + D-fructose-6-phosphate | cytosol | 2.7.1.1, 2.7.1.2 | UAWH01000006_1_11 | -
dATP:D-glucose 6-phosphotransferase | D-Glucose + dATP -> H+ + D-glucose-6-phosphate + dADP | cytosol | 2.7.1.1, 2.7.1.2 | UAWH01000006_1_11 | -
dATP:D-fructose 6-phosphotransferase | D-Fructose + dATP -> H+ + D-fructose-6-phosphate + dADP | cytosol | 2.7.1.1, 2.7.1.2 | UAWH01000006_1_11 | -
ATP:D-mannose 6-phosphotransferase | ATP + D-Mannose -> H+ + ADP + D-mannose-6-phosphate | cytosol | 2.7.1.1, 2.7.1.2 | UAWH01000006_1_11 | -
ITP:D-mannose 6-phosphotransferase | ITP + D-Mannose -> H+ + IDP + D-mannose-6-phosphate | cytosol | 2.7.1.1, 2.7.1.2 | UAWH01000006_1_11 | -
dATP:D-mannose 6-phosphotransferase | dATP + D-Mannose -> H+ + D-mannose-6-phosphate + dADP | cytosol | 2.7.1.1, 2.7.1.2 | UAWH01000006_1_11 | -
ATP:beta-D-glucose 6-phosphotransferase | beta-D-Glucose + ATP -> H+ + ADP + beta-D-Glucose 6-phosphate | cytosol | 2.7.1.1, 2.7.1.2 | UAWH01000006_1_11 | -
ATP:D-glucosamine 6-phosphotransferase | ATP + GLUM -> H+ + ADP + D-Glucosamine phosphate | cytosol | 2.7.1.1, 2.7.1.2 | UAWH01000006_1_11 | -
ITP:D-glucosamine 6-phosphotransferase | ITP + GLUM -> H+ + IDP + D-Glucosamine phosphate | cytosol | 2.7.1.1, 2.7.1.2 | UAWH01000006_1_11 | -
dATP:D-glucosamine 6-phosphotransferase | dATP + GLUM -> H+ + D-Glucosamine phosphate + dADP | cytosol | 2.7.1.1, 2.7.1.2 | UAWH01000006_1_11 | -
ATP:D-hexose 6-phosphotransferase | ATP + D-Hexose -> ADP + D-Hexose 6-phosphate | cytosol | 2.7.1.1, 2.7.1.2 | UAWH01000006_1_11 | -
ITP:D-hexose 6-phosphotransferase | ITP + D-Hexose -> IDP + D-Hexose 6-phosphate | cytosol | 2.7.1.1, 2.7.1.2 | UAWH01000006_1_11 | -
dATP:D-hexose 6-phosphotransferase | dATP + D-Hexose -> dADP + D-Hexose 6-phosphate | cytosol | 2.7.1.1, 2.7.1.2 | UAWH01000006_1_11 | -
ATP:D-hexose 6-phosphotransferase | ATP + Sorbitol -> H+ + ADP + Sorbitol 6-phosphate | cytosol | 2.7.1.1, 2.7.1.2 | UAWH01000006_1_11 | -
ITP:D-hexose 6-phosphotransferase | ITP + Sorbitol -> H+ + IDP + Sorbitol 6-phosphate | cytosol | 2.7.1.1, 2.7.1.2 | UAWH01000006_1_11 | -
dATP:D-hexose 6-phosphotransferase | dATP + Sorbitol -> H+ + dADP + Sorbitol 6-phosphate | cytosol | 2.7.1.1, 2.7.1.2 | UAWH01000006_1_11 | -
ITP:D-glucose 6-phosphotransferase | ITP + ALPHA-D-GLUCOSE -> H+ + IDP + 6-O-phosphonato-alpha-D-glucopyranose | cytosol | 2.7.1.1, 2.7.1.2 | UAWH01000006_1_11 | -
ITP:D-glucose 6-phosphotransferase | beta-D-Glucose + ITP -> H+ + IDP + beta-D-Glucose 6-phosphate | cytosol | 2.7.1.1, 2.7.1.2 | UAWH01000006_1_11 | -
ATP:D-fructose 6-phosphotransferase | ATP + D-Fructose -> H+ + ADP + 6-O-phosphonato-beta-D-fructofuranose | cytosol | 2.7.1.4 | UAWH01000005_1_90 or UAWH01000006_1_11 or UAWH01000014_1_299 | -
ITP:D-fructose 6-phosphotransferase | ITP + D-Fructose -> H+ + IDP + 6-O-phosphonato-beta-D-fructofuranose | cytosol | 2.7.1.1, 2.7.1.2 | UAWH01000006_1_11 | -
dATP:D-glucose 6-phosphotransferase | dATP + ALPHA-D-GLUCOSE -> H+ + dADP + 6-O-phosphonato-alpha-D-glucopyranose | cytosol | 2.7.1.1, 2.7.1.2 | UAWH01000006_1_11 | -
dATP:D-glucose 6-phosphotransferase | beta-D-Glucose + dATP -> H+ + dADP + beta-D-Glucose 6-phosphate | cytosol | 2.7.1.1, 2.7.1.2 | UAWH01000006_1_11 | -
dATP:D-fructose 6-phosphotransferase | D-Fructose + dATP -> H+ + dADP + 6-O-phosphonato-beta-D-fructofuranose | cytosol | 2.7.1.1, 2.7.1.2 | UAWH01000006_1_11 | -
ATP:D-mannose 6-phosphotransferase | ATP + ALPHA-D-MANNOSE -> H+ + ADP + D-mannose-6-phosphate | cytosol | 2.7.1.1, 2.7.1.2 | UAWH01000006_1_11 | -
ATP:D-mannose 6-phosphotransferase | ATP + beta-D-Mannose -> H+ + ADP + D-mannose-6-phosphate | cytosol | 2.7.1.1, 2.7.1.2 | UAWH01000006_1_11 | -
ITP:D-mannose 6-phosphotransferase | ITP + ALPHA-D-MANNOSE -> H+ + IDP + D-mannose-6-phosphate | cytosol | 2.7.1.1, 2.7.1.2 | UAWH01000006_1_11 | -
ITP:D-mannose 6-phosphotransferase | ITP + beta-D-Mannose -> H+ + IDP + D-mannose-6-phosphate | cytosol | 2.7.1.1, 2.7.1.2 | UAWH01000006_1_11 | -
dATP:D-mannose 6-phosphotransferase | dATP + ALPHA-D-MANNOSE -> H+ + D-mannose-6-phosphate + dADP | cytosol | 2.7.1.1, 2.7.1.2 | UAWH01000006_1_11 | -
dATP:D-mannose 6-phosphotransferase | dATP + beta-D-Mannose -> H+ + D-mannose-6-phosphate + dADP | cytosol | 2.7.1.1, 2.7.1.2 | UAWH01000006_1_11 | -
ATP:alpha-D-glucose 6-phosphotransferase | ATP + ALPHA-D-GLUCOSE -> H+ + ADP + 6-O-phosphonato-alpha-D-glucopyranose | cytosol | 2.7.1.1, 2.7.1.2 | UAWH01000006_1_11 | -
ATP:D-glucosamine 6-phosphotransferase | ATP + beta-D-Glucosamine -> H+ + ADP + D-Glucosamine phosphate | cytosol | 2.7.1.1, 2.7.1.2 | UAWH01000006_1_11 | -
ITP:D-glucosamine 6-phosphotransferase | ITP + beta-D-Glucosamine -> H+ + IDP + D-Glucosamine phosphate | cytosol | 2.7.1.1, 2.7.1.2 | UAWH01000006_1_11 | -
dATP:D-glucosamine 6-phosphotransferase | dATP + beta-D-Glucosamine -> H+ + D-Glucosamine phosphate + dADP | cytosol | 2.7.1.1, 2.7.1.2 | UAWH01000006_1_11 | -
ATP:D-fructose 6-phosphotransferase | ATP + FRUCTOSE -> H+ + ADP + 6-O-phosphonato-beta-D-fructofuranose | cytosol | 2.7.1.4 | UAWH01000005_1_90 or UAWH01000006_1_11 or UAWH01000014_1_299 | -

Genes: UAWH01000006_1_11, UAWH01000005_1_90, UAWH01000014_1_299